Lactobacillus crispatus strain UMNLC22 (Tjmoutinho/Lactobacillus): Riboflavin metabolism
Organism: Lactobacillus crispatus
8 reactions and 5 genes.
The model file names no subsystems; reactions are grouped by the subsystem or pathway that their identifiers have in BiGG, VMH, KEGG or MetaCyc, so a group may be only a fragment of its pathway.

reaction | equation | compartment | EC | gene rule | PMID
D-ribulose 5-phosphate formate-lyase (L-3,4-dihydroxybutan-2-one 4-phosphate-forming) | D-Ribulose5-phosphate → Formate + H+ + 3-4-dihydroxy-2-butanone4-phosphate | cytosol | 4.1.99.12 | 47770__SBML_DOTVSBML_DOT__peg_._1855 and 47770__SBML_DOTVSBML_DOT__peg_._1855 | -
5-amino-6-(D-ribitylamino)uracil butanedionetransferase | 4--1-D-Ribitylamino-5-aminouracil + 3-4-dihydroxy-2-butanone4-phosphate ⇌ 2 H2O + Phosphate + H+ + 6-7-Dimethyl-8--1-D-ribityllumazine | cytosol | 2.5.1.78 | 47770__SBML_DOTVSBML_DOT__peg_._1856 | -
6,7-Dimethyl-8-(1-D-ribityl)lumazine:6,7-dimethyl-8-(1-D-ribityl)lumazine 2,3-butanediyltransferase | H+ + 2 6-7-Dimethyl-8--1-D-ribityllumazine → Riboflavin + 4--1-D-Ribitylamino-5-aminouracil | cytosol | 2.5.1.9 | 47770__SBML_DOTVSBML_DOT__peg_._1854 | -
ATP:riboflavin 5'-phosphotransferase | ATP + Riboflavin ⇌ ADP + FMN + H+ | cytosol | 2.7.1.26 | 47770__SBML_DOTVSBML_DOT__peg_._1067 and 47770__SBML_DOTVSBML_DOT__peg_._1067 | -
ATP:FMN adenylyltransferase | ATP + FMN → PPi + FAD | cytosol | 2.7.7.2 | 47770__SBML_DOTVSBML_DOT__peg_._1067 and 47770__SBML_DOTVSBML_DOT__peg_._1067 | -
GTP 7,8-8,9-dihydrolase (diphosphate-forming) | 3 H2O + GTP → PPi + Formate + 3 H+ + 2,5-Diamino-6-(5'-phosphoribosylamino)-4-pyrimidineone | cytosol | 3.5.4.25 | 47770__SBML_DOTVSBML_DOT__peg_._1855 | -
2,5-Diamino-6-hydroxy-4-(5-phosphoribosylamino)-pyrimidine 2-aminohydrolase | H2O + H+ + 2,5-Diamino-6-(5'-phosphoribosylamino)-4-pyrimidineone → NH3 + 5-Amino-6--5-phosphoribosylaminouracil | cytosol | 3.5.4.26 | 47770__SBML_DOTVSBML_DOT__peg_._1853 and 47770__SBML_DOTVSBML_DOT__peg_._1853 | -
5-amino-6-(5-phosphoribitylamino)uracil:NADP+ 1'-oxidoreductase | NADP + 5-Amino-6--5-phosphoribitylaminouracil ⇌ NADPH + H+ + 5-Amino-6--5-phosphoribosylaminouracil | cytosol | 1.1.1.193 | 47770__SBML_DOTVSBML_DOT__peg_._1853 or 47770__SBML_DOTVSBML_DOT__peg_._1853 | -

Genes: 47770__SBML_DOTVSBML_DOT__peg_._1855, 47770__SBML_DOTVSBML_DOT__peg_._1067, 47770__SBML_DOTVSBML_DOT__peg_._1856, 47770__SBML_DOTVSBML_DOT__peg_._1854, 47770__SBML_DOTVSBML_DOT__peg_._1853